One subsystem of filtered-Reactions.tbl (DriesClose/Validation-PaRMMoSaHN), a genome-scale metabolic model of an organism or community that the file does not name: 7 reactions and 2 genes.

reaction | equation | compartment | EC | gene rule | PMID
L-Aspartate:2-oxoglutarate aminotransferase | 2-Oxoglutarate + L-Aspartate <=> L-Glutamate + Oxaloacetate | cytosol | 2.6.1.1 | BPNJPA_14310 | -
L-Phenylalanine:2-oxoglutarate aminotransferase | 2-Oxoglutarate + L-Phenylalanine <=> L-Glutamate + Phenylpyruvate | cytosol | 2.6.1.1, 2.6.1.57, 2.6.1.27 | BPNJPA_09290 or BPNJPA_14310 | -
L-Tyrosine:2-oxoglutarate aminotransferase | 2-Oxoglutarate + L-Tyrosine <=> L-Glutamate + p-hydroxyphenylpyruvate | cytosol | 2.6.1.1 | BPNJPA_09290 or BPNJPA_14310 | -
L-Cysteine:2-oxoglutarate aminotransferase | 2-Oxoglutarate + L-Cysteine <=> L-Glutamate + Mercaptopyruvate | cytosol | 2.6.1.1 | BPNJPA_14310 | -
L-Cysteate:2-oxoglutarate aminotransferase | 2-Oxoglutarate + L-Cysteate <=> L-Glutamate + 3-Sulfopyruvate | cytosol | 2.6.1.1 | BPNJPA_14310 | -
3-Sulfino-L-alanine:2-oxoglutarate aminotransferase | 2-Oxoglutarate + 3-Sulfinoalanine <=> L-Glutamate + 3-Sulfinopyruvate | cytosol | 2.6.1.1 | BPNJPA_14310 | -
L-erythro-4-Hydroxyglutamate:2-oxoglutarate aminotransferase | 2-Oxoglutarate + (2S,4R)-2-amino-4-hydroxypentanedioate <=> L-Glutamate + (2R)-2-hydroxy-4-oxopentanedioate | cytosol | 2.6.1.1 | BPNJPA_14310 | -

Subsystem: (R)-cysteate degradation